De Novo Triacylglycerol Biosynthesis TG(i-24:0/a-15:0/i-18:0) (SMP0108109, PW109150)

Organism: Rattus norvegicus
Category: Metabolic

Description:
A triglyceride (TG, triacylglycerol, TAG, or triacylglyceride) is an ester derived from glycerol and three fatty acids. Triglycerides are the main constituents of body fat in humans and other animals, as well as vegetable fat. They are also present in the blood to enable the bidirectional transference of adipose fat and blood glucose from the liver, and are a major component of human skin oils (Wikipedia). De novo biosynthesis of triglycerides is also known as the phosphatidic acid pathway, and it is mainly associated with the liver and adipose tissue. All membrane-localized enzymes are coloured dark green in the image. First, dihydroxyacetone phosphate (or glycerone phosphate) from glycolysis is used by the cytosolic enzyme glycerol-3-phosphate dehydrogenase [NAD(+)] to synthesize sn-glycerol 3-phosphate. Second, the mitochondrial outer membrane enzyme glycerol-3-phosphate acyltransferase esterifies an acyl-group to the sn-1 position of sn-glycerol 3-phosphate to form 1-acyl-sn-glycerol 3-phosphate (lysophosphatidic acid or LPA). The next three steps are localized to the endoplasmic reticulum membrane. The enzyme 1-acyl-sn-glycerol-3-phosphate acyltransferase converts LPA into phosphatidic acid (1,2-diacyl-sn-glycerol 3-phosphate) by esterifying an acyl-group to the sn-2 position of the glycerol backbone. Next, magnesium-dependent phosphatidate phosphatase catalyzes the conversion of phosphatidic acid into diacylglycerol. Last, the enzyme diacylglycerol O-acyltransferase synthesizes triacylglycerol from diacylglycerol and a fatty acyl-CoA.

Reactions:
1. NADH + Dihydroxyacetone phosphate + Hydrogen Ion => NAD + Glycerol 3-phosphate; catalyst: Glycerol-3-phosphate dehydrogenase [NAD(+)], cytoplasmic (Gpd1l)
2. Isotetracosanoyl-CoA + Glycerol 3-phosphate => Coenzyme A + LPA(i-24:0/0:0); catalyst: Glycerol-3-phosphate acyltransferase 2, mitochondrial (Gpat2)
3. Transport: LPA(i-24:0/0:0) [Mitochondrial Outer Membrane] => LPA(i-24:0/0:0) [Endoplasmic Reticulum Membrane]
4. Anteisopentadecanoyl-CoA + LPA(i-24:0/0:0) => Coenzyme A + PA(i-24:0/a-15:0); catalyst: 1-acylglycerol-3-phosphate O-acyltransferase 1
5. PA(i-24:0/a-15:0) + Water => DG(i-24:0/a-15:0/0:0) + Phosphate; catalyst: Lipin 2
6. Isooctadecanoyl-CoA + DG(i-24:0/a-15:0/0:0) => Coenzyme A + TG(i-24:0/a-15:0/i-18:0); catalyst: Diacylglycerol O-acyltransferase (Dgat1)

Linked pathways:
Glycolysis via Dihydroxyacetone phosphate

Proteins:
Glycerol-3-phosphate dehydrogenase [NAD(+)] (Gpd1l, D3ZAP9); Glycerol-3-phosphate acyltransferase 2, mitochondrial (Gpat2, D3ZI76); 1-acylglycerol-3-phosphate O-acyltransferase 1; Lipin 2; Diacylglycerol O-acyltransferase 1 (Dgat1, Q9ERM3)

Metabolites:
Anteisopentadecanoyl-CoA; Coenzyme A; DG(i-24:0/a-15:0/0:0); Dihydroxyacetone phosphate; Glycerol 3-phosphate; Hydrogen Ion; Isooctadecanoyl-CoA; Isotetracosanoyl-CoA; LPA(i-24:0/0:0); NAD; NADH; PA(i-24:0/a-15:0); Phosphate; TG(i-24:0/a-15:0/i-18:0); Water